Nucleotide Salvage Pathway in Mycobacterium tuberculosis H37Rv
Subsystem of Mycobacterium tuberculosis H37Rv (matthiaskoenig/cy3sbml), a genome-scale metabolic model of Mycobacterium tuberculosis H37Rv. It holds 78 reactions.
The model file names no subsystems; reactions are grouped by the subsystem or pathway that their identifiers have in BiGG, VMH, KEGG or MetaCyc, so a group may be only a fragment of its pathway.

reaction | equation | compartment | EC | gene rule | PMID
RNDR4: ribonucleoside-diphosphate reductase (UDP) | UDP + Reduced thioredoxin => H2O + dUDP + Oxidized thioredoxin | cytosol | 1.17.4.1 | - | -
URIDK2r: uridylate kinase (dUMP) | dUMP + ATP <=> dUDP + ADP | cytosol | 2.7.4.13, 2.7.4.4, 2.7.4.9 | - | -
NDPK6: nucleoside-diphosphate kinase (ATP:dUDP) | dUDP + ATP <=> dUTP + ADP | cytosol | 2.7.4.6 | - | -
DUTPDP: dUTP diphosphatase | H2O + dUTP => dUMP + Diphosphate + H+ | cytosol | 3.6.1.-, 3.6.1.23, 3.6.1.9 | - | -
TMDS: thymidylate synthase | dUMP + 5,10-Methylenetetrahydrofolate => dTMP + 7,8-Dihydrofolate | cytosol | 2.1.1.45 | - | -
NTD5: 5'-nucleotidase (dTMP) | H2O + dTMP => Thymidine + Phosphate | cytosol | 3.1.3.35, 3.1.3.5, 3.1.3.89 | - | -
TMDPP: thymidine phosphorylase | Thymidine + Phosphate <=> Thymine + 2-Deoxy-D-ribose 1-phosphate | cytosol | 2.4.2.2, 2.4.2.4 | - | -
PUNP6: purine-nucleoside phosphorylase (Deoxyinosine) | Deoxyinosine + Phosphate <=> Hypoxanthine + 2-Deoxy-D-ribose 1-phosphate | cytosol | 2.4.2.1, 2.4.2.4 | - | -
PUNP4: purine-nucleoside phosphorylase (Deoxyguanosine) | Phosphate + Deoxyguanosine <=> Guanine + 2-Deoxy-D-ribose 1-phosphate | cytosol | 2.4.2.1, 2.4.2.4 | - | -
PUNP2: purine-nucleoside phosphorylase (Deoxyadenosine) | Phosphate + Deoxyadenosine <=> Adenine + 2-Deoxy-D-ribose 1-phosphate | cytosol | 2.4.2.1 | - | -
DURIPP: deoxyuridine phosphorylase | Deoxyuridine + Phosphate <=> Uracil + 2-Deoxy-D-ribose 1-phosphate | cytosol | 2.4.2.1, 2.4.2.2, 2.4.2.3 | - | -
UPPRT: uracil phosphoribosyltransferase | 5-Phospho-alpha-D-ribose 1-diphosphate + Uracil => Diphosphate + UMP | cytosol | 2.4.2.9 | - | -
NTD2: 5'-nucleotidase (UMP) | H2O + UMP => Phosphate + Uridine | cytosol | 3.1.3.5 | - | -
URIK2: uridine kinase (GTP:Uridine) | Uridine + GTP => H+ + UMP + GDP | cytosol | 2.7.1.48 | - | -
PUNP1: purine-nucleoside phosphorylase (Adenosine) | Phosphate + Adenosine <=> Adenine + alpha-D-Ribose 1-phosphate | cytosol | 2.4.2.1 | - | -
ADPT: adenine phosphoribosyltransferase | 5-Phospho-alpha-D-ribose 1-diphosphate + Adenine => Diphosphate + AMP | cytosol | 2.4.2.7, 2.4.2.8 | - | -
PUNP7: purine-nucleoside phosphorylase (Xanthosine) | Xanthosine + Phosphate <=> Xanthine + alpha-D-Ribose 1-phosphate | cytosol | 2.4.2.-, 2.4.2.1 | - | -
PUNP5: purine-nucleoside phosphorylase (Inosine) | Phosphate + Inosine <=> Hypoxanthine + alpha-D-Ribose 1-phosphate | cytosol | 2.4.2.1, 2.4.2.15 | - | -
HXPRT: hypoxanthine phosphoribosyltransferase (Hypoxanthine) | 5-Phospho-alpha-D-ribose 1-diphosphate + Hypoxanthine => Diphosphate + IMP | cytosol | 2.4.2.8 | - | -
NTD11: 5'-nucleotidase (IMP) | H2O + IMP => Phosphate + Inosine | cytosol | 3.1.3.5, 3.1.3.99 | - | -
INSK: insosine kinase | ATP + Inosine => H+ + ADP + IMP | cytosol | 2.7.1.73 | - | -
INSH: Inosine hydrolase | H2O + Inosine => Hypoxanthine + D-Ribose | cytosol | 3.2.2.1, 3.2.2.2, 3.2.2.8 | - | -
PUNP3: purine-nucleoside phosphorylase (Guanosine) | Phosphate + Guanosine <=> Guanine + alpha-D-Ribose 1-phosphate | cytosol | 2.4.2.1, 2.4.2.15 | - | -
GUAPRT: guanine phosphoribosyltransferase | 5-Phospho-alpha-D-ribose 1-diphosphate + Guanine => Diphosphate + GMP | cytosol | 2.4.2.22, 2.4.2.7, 2.4.2.8 | - | -
GK1: guanylate kinase (GMP:ATP) | GMP + ATP <=> ADP + GDP | cytosol | 2.7.4.8 | - | -
NTD9: 5'-nucleotidase (GMP) | H2O + GMP => Phosphate + Guanosine | cytosol | 3.1.3.5 | - | -
GSNK: guanosine kinase | ATP + Guanosine => GMP + H+ + ADP | cytosol | 2.7.1.73 | - | -
GUAD: guanine deaminase | Guanine + H2O + H+ => Xanthine + Ammonium | cytosol | 3.5.4.3 | - | -
XPPT: xanthine phosphoribosyltransferase | 5-Phospho-alpha-D-ribose 1-diphosphate + Xanthine => Diphosphate + Xanthosine 5'-phosphate | cytosol | 2.4.2.22, 2.4.2.8 | - | -
NTD10: 5'-nucleotidase (XMP) | H2O + Xanthosine 5'-phosphate => Xanthosine + Phosphate | cytosol | 3.1.3.5 | - | -
TMDK1: thymidine kinase (ATP:thymidine) | Thymidine + ATP => H+ + ADP + dTMP | cytosol | 2.7.1.145, 2.7.1.21 | - | -
DTMPK: dTMP kinase | ATP + dTMP <=> dTDP + ADP | cytosol | 2.7.4.12, 2.7.4.13, 2.7.4.9 | - | -
NDPK4: nucleoside-diphosphate kinase (ATP:dTDP) | dTDP + ATP <=> dTTP + ADP | cytosol | 2.7.4.6 | - | -
NTPP7: Nucleoside triphosphate pyrophosphorylase (dttp) | H2O + dTTP => Diphosphate + H+ + dTMP | cytosol | 3.6.1.19, 3.6.1.9 | - | -
NTD1: 5'-nucleotidase (dUMP) | dUMP + H2O => Deoxyuridine + Phosphate | cytosol | 3.1.3.5, 3.1.3.89 | - | -
DURIK1: deoxyuridine kinase (ATP:Deoxyuridine) | Deoxyuridine + ATP => dUMP + H+ + ADP | cytosol | 2.7.1.145, 2.7.1.21 | - | -
RNDR2: ribonucleoside-diphosphate reductase (GDP) | Reduced thioredoxin + GDP => H2O + Oxidized thioredoxin + dGDP | cytosol | 1.17.4.1 | - | -
NDPK5: nucleoside-diphosphate kinase (ATP:dGDP) | ATP + dGDP <=> ADP + dGTP | cytosol | 2.7.4.6 | - | -
NTPTP1: Nucleoside triphosphate tripolyhydrolase | H2O + dGTP => Deoxyguanosine + Inorganic triphosphate | cytosol | 3.1.5.1 | - | -
DGK1: deoxyguanylate kinase (dGMP:ATP) | dGMP + ATP <=> ADP + dGDP | cytosol | 2.7.4.12, 2.7.4.13, 2.7.4.8 | - | -
RNDR1: ribonucleoside-diphosphate reductase (ADP) | Reduced thioredoxin + ADP => H2O + Oxidized thioredoxin + dADP | cytosol | 1.17.4.1 | - | -
NDPK8: nucleoside-diphosphate kinase (ATP:dADP) | ATP + dADP <=> ADP + dATP | cytosol | 2.7.4.6 | - | -
NTPP5: Nucleoside triphosphate pyrophosphorylase (datp) | H2O + dATP => Diphosphate + H+ + dAMP | cytosol | 3.6.1.19, 3.6.1.9 | - | -
NTD6: 5'-nucleotidase (dAMP) | H2O + dAMP => Phosphate + Deoxyadenosine | cytosol | 3.1.3.5, 3.1.3.89 | - | -
DADA: Deoxyadenosine deaminase | H2O + H+ + Deoxyadenosine => Deoxyinosine + Ammonium | cytosol | 3.5.4.4 | - | -
DADK: deoxyadenylate kinase | ATP + dAMP <=> ADP + dADP | cytosol | 2.7.4.11, 2.7.4.13, 2.7.4.3 | - | -
GUACYC: guanylate cyclase | GTP => Diphosphate + 3',5'-Cyclic GMP | cytosol | 4.6.1.1, 4.6.1.2 | - | -
PDE4: 3',5'-cyclic-nucleotide phosphodiesterase | H2O + 3',5'-Cyclic GMP => GMP + H+ | cytosol | 3.1.4.17, 3.1.4.35 | - | -
GTPH1: R GTP - diphosphohydrolase | 2 H2O + GTP => GMP + 2 H+ + 2 Phosphate | cytosol | 3.6.1.5 | - | -
NTPTP2: Nucleoside triphosphate tripolyhydrolase | H2O + GTP => Guanosine + Inorganic triphosphate | cytosol | - | - | -
NTPP2: Nucleoside triphosphate pyrophosphorylase (gtp) | H2O + GTP => Diphosphate + GMP + H+ | cytosol | 3.6.1.-, 3.6.1.8, 3.6.1.9 | - | -
NTD8: 5'-nucleotidase (dGMP) | H2O + dGMP => Phosphate + Deoxyguanosine | cytosol | 3.1.3.5, 3.1.3.89 | - | -
NTD7: 5'-nucleotidase (AMP) | H2O + AMP => Phosphate + Adenosine | cytosol | 3.1.3.5 | - | -
ADNK1: adenosine kinase | ATP + Adenosine => H+ + ADP + AMP | cytosol | 2.7.1.20, 2.7.1.74 | - | -
ADA: Adenosine deaminase | H2O + H+ + Adenosine => Inosine + Ammonium | cytosol | 3.5.4.4 | - | -
NTD4: 5'-nucleotidase (CMP) | H2O + CMP => Phosphate + Cytidine | cytosol | 3.1.3.5, 3.1.3.91 | - | -
CYTDK2: cytidine kinase (GTP) | Cytidine + GTP => H+ + CMP + GDP | cytosol | 2.7.1.213, 2.7.1.48 | - | -
CYTD: cytidine deaminase | H2O + H+ + Cytidine => Uridine + Ammonium | cytosol | 3.5.4.5 | - | -
NNATr: nicotinate-nucleotide adenylyltransferase | Nicotinate D-ribonucleotide + H+ + ATP => Diphosphate + Deamino-NAD+ | cytosol | 2.7.7.1, 2.7.7.18 | - | -
NDPK2: nucleoside-diphosphate kinase (ATP:UDP) | UDP + ATP <=> UTP + ADP | cytosol | 2.7.4.6 | - | -
RNTR4: R ribonucleoside triphosphate - reductase-UTP | UTP + Reduced thioredoxin => H2O + dUTP + Oxidized thioredoxin | cytosol | 1.17.4.2 | - | -
NTPP8: Nucleoside triphosphate pyrophosphorylase (utp) | UTP + H2O => Diphosphate + H+ + UMP | cytosol | 3.6.1.8, 3.6.1.9 | - | -
NDPK1: nucleoside-diphosphate kinase (ATP:GDP) | ATP + GDP <=> ADP + GTP | cytosol | 2.7.4.6 | - | -
CYTK1: cytidylate kinase (CMP) | ATP + CMP <=> CDP + ADP | cytosol | 2.7.4.14, 2.7.4.25 | - | -
RNDR3: ribonucleoside-diphosphate reductase (CDP) | CDP + Reduced thioredoxin => H2O + dCDP + Oxidized thioredoxin | cytosol | 1.17.4.1 | - | -
NDPK7: nucleoside-diphosphate kinase (ATP:dCDP) | dCDP + ATP <=> dCTP + ADP | cytosol | 2.7.4.6 | - | -
NTPP3: Nucleoside triphosphate pyrophosphorylase (dctp) | H2O + dCTP => Diphosphate + H+ + dCMP | cytosol | 3.6.1.12, 3.6.1.65, 3.6.1.9 | - | -
NTD3: 5'-nucleotidase (dCMP) | H2O + dCMP => Phosphate + Deoxycytidine | cytosol | 3.1.3.5, 3.1.3.89 | - | -
DCYTD: deoxycytidine deaminase | H2O + H+ + Deoxycytidine => Deoxyuridine + Ammonium | cytosol | 3.5.4.5 | - | -
CYTK2: cytidylate kinase (dCMP) | ATP + dCMP <=> dCDP + ADP | cytosol | 2.7.4.13, 2.7.4.14, 2.7.4.25 | - | -
DCTPD: dCTP deaminase | H2O + dCTP + H+ => dUTP + Ammonium | cytosol | 3.5.4.13 | - | -
NDPK3: nucleoside-diphosphate kinase (ATP:CDP) | CDP + ATP <=> CTP + ADP | cytosol | 2.7.4.6 | - | -
NTPP4: Nucleoside triphosphate pyrophosphorylase (ctp) | H2O + CTP => Diphosphate + H+ + CMP | cytosol | 3.6.1.65, 3.6.1.8, 3.6.1.9 | - | -
ADNCYC: adenylate cyclase | ATP => Diphosphate + cAMP | cytosol | 4.6.1.1 | - | -
PDE1: 3',5'-cyclic-nucleotide phosphodiesterase | H2O + cAMP => H+ + AMP | cytosol | 3.1.4.17, 3.1.4.53 | - | -
ADK4: adentylate kinase (ITP) | ITP + AMP <=> IDP + ADP | cytosol | - | - | -
ADK3: adentylate kinase (GTP) | GTP + AMP <=> ADP + GDP | cytosol | 2.7.4.10, 2.7.4.4 | - | -
ADK1: adenylate kinase | ATP + AMP <=> 2 ADP | cytosol | 2.7.4.3 | - | -